Cardiolipin Biosynthesis CL(16:0/20:5(5Z,8Z,11Z,14Z,17Z)/22:6(4Z,7Z,10Z,13Z,16Z,19Z)/18:0) (SMP0207732)

Organism: Homo sapiens
Category: Metabolic

Summary
Cardiolipin (CL) is an important component of the inner mitochondrial membrane where it constitutes about 20% of the total lipid composition. It is essential for the optimal function of numerous enzymes that are involved in mitochondrial energy metabolism (Wikipedia). Cardiolipin biosynthesis occurs mainly in the mitochondria, but there also exists an alternative synthesis route for CDP-diacylglycerol that takes place in the endoplasmic reticulum. This second route may supplement this pathway. All membrane-localized enzymes are coloured dark green in the image. First, dihydroxyacetone phosphate (or glycerone phosphate) from glycolysis is used by the cytosolic enzyme glycerol-3-phosphate dehydrogenase [NAD(+)] to synthesize sn-glycerol 3-phosphate. Second, the mitochondrial outer membrane enzyme glycerol-3-phosphate acyltransferase esterifies an acyl-group to the sn-1 position of sn-glycerol 3-phosphate to form 1-acyl-sn-glycerol 3-phosphate (lysophosphatidic acid or LPA). Third, the enzyme 1-acyl-sn-glycerol-3-phosphate acyltransferase converts LPA into phosphatidic acid (PA or 1,2-diacyl-sn-glycerol 3-phosphate) by esterifying an acyl-group to the sn-2 position of the glycerol backbone. PA is then transferred to the inner mitochondrial membrane to continue cardiolipin synthesis. Fourth, magnesium-dependent phosphatidate cytidylyltransferase catalyzes the conversion of PA into CDP-diacylglycerol. Fifth, CDP-diacylglycerol--glycerol-3-phosphate 3-phosphatidyltransferase synthesizes phosphatidylglycerophosphate (PGP). Sixth, phosphatidylglycerophosphatase and protein-tyrosine phosphatase dephosphorylates PGP to form phosphatidylglycerol (PG). Last, cardiolipin synthase catalyzes the synthesis of cardiolipin by transferring a phosphatidyl group from a second CDP-diacylglycerol to PG. It requires a divalent metal cation cofactor.

Proteins
Glycerol-3-phosphate dehydrogenase [NAD(+)], cytoplasmic (GPD1, P21695); 1-Acyl-sn-glycerol-3-phosphate acyltransferase epsilon (AGPAT5, Q9NUQ2); Phosphatidate cytidylyltransferase 2 (CDS2, O95674); CDP-diacylglycerol--glycerol-3-phosphate 3-phosphatidyltransferase, mitochondrial (PGS1, Q32NB8); Phosphatidylglycerophosphatase and protein-tyrosine phosphatase 1 (PTPMT1, Q8WUK0); Cardiolipin synthase (CRLS1, Q9UJA2); Glycerol-3-phosphate acyltransferase

Genes in the diagram
GPAM

Metabolites
CDP-DG(16:0/20:5(5Z,8Z,11Z,14Z,17Z)); CDP-DG(22:6(4Z,7Z,10Z,13Z,16Z,19Z)/18:0); Coenzyme A; Cytidine monophosphate; Cytidine triphosphate; Dihydroxyacetone phosphate; Eicosapentaenoyl-CoA; Glycerol 3-phosphate; Hydrogen Ion; LysoPA(16:0/0:0); NAD; NADH; PA(16:0/20:5(5Z,8Z,11Z,14Z,17Z)); PG(16:0/16:0); PGP(16:0/20:5(5Z,8Z,11Z,14Z,17Z)); Phosphate; Pyrophosphate; Water

Reactions among these elements
1. Dihydroxyacetone phosphate + NADH => Glycerol 3-phosphate + NAD; enzyme: Glycerol-3-phosphate dehydrogenase [NAD(+)], cytoplasmic (GPD1)
2. CDP-DG(16:0/20:5(5Z,8Z,11Z,14Z,17Z)) + Glycerol 3-phosphate => PGP(16:0/20:5(5Z,8Z,11Z,14Z,17Z)) + Cytidine monophosphate; enzyme: CDP-diacylglycerol--glycerol-3-phosphate 3-phosphatidyltransferase, mitochondrial
3. LysoPA(16:0/0:0) + Eicosapentaenoyl-CoA => Coenzyme A + PA(16:0/20:5(5Z,8Z,11Z,14Z,17Z)); enzyme: 1-Acyl-sn-glycerol-3-phosphate acyltransferase epsilon

References
PMID 16678169, PMID 21173190, PMID 22409430, PMID 16460752, PMID 24549054, PMID 7772607, PMID 14702039, PMID 17974005